Path2Models BMID000000142679: Cyanoamino acid metabolism
Organism: Desulfomonile tiedjei (strain ATCC 49306 / DSM 6799 / DCB-1)
3 reactions and 6 genes.
The model assigns no subsystems; reactions are grouped by the KEGG pathway of their KEGG reaction, so a group may be only a fragment of its pathway. Arrows are two-way because the pipeline did not curate directions.

1. 5,10-Methylenetetrahydrofolate:glycine hydroxymethyltransferase (MNXR2619_i), EC 2.1.2.1
   (6R)-5,10-methylenetetrahydrofolate + H2O + glycine <=> L-serine + (6S)-5,6,7,8-tetrahydrofolate  (intracellular)
   Genes: Desti_1040 or Desti_1461
   KEGG R00945

2. L-aspartate:ammonia ligase (AMP-forming) (MNXR844_i), EC 6.3.1.1, 6.3.5.4
   H(+) + diphosphate(3-) + AMP + L-asparagine zwitterion <=> NH4(+) + ATP + L-aspartate(1-)  (intracellular)
   Genes: Desti_4338 or Desti_1600 or Desti_2811 or Desti_3611
   KEGG R00483

3. L-Asparagine amidohydrolase (MNXR842_i), EC 3.5.1.1, 3.5.1.38, 3.5.5.4
   NH4(+) + L-aspartate(1-) <=> L-asparagine zwitterion + H2O  (intracellular)
   Genes: Desti_1600 or Desti_2811 or Desti_3611 or Desti_4338
   KEGG R00485